Organism: Homo sapiens
Category: Metabolic

## Reactions
1. NADH + Dihydroxyacetone phosphate + Hydrogen Ion => NAD + Glycerol 3-phosphate; catalysed by Glycerol-3-phosphate dehydrogenase [NAD(+)], cytoplasmic (GPD1)
2. Palmitoleyl-CoA + Glycerol 3-phosphate => Coenzyme A + LPA(16:1(9Z)/0:0); catalysed by Glycerol-3-phosphate acyltransferase 1, mitochondrial (GPAM)
3. LPA(16:1(9Z)/0:0) + Palmitoleyl-CoA => Coenzyme A + PA(16:1(9Z)/16:1(9Z)); catalysed by 1-acyl-sn-glycerol-3-phosphate acyltransferase alpha (AGPAT1)
4. Water + PA(16:1(9Z)/16:1(9Z)) => DG(16:1(9Z)/16:1(9Z)/0:0) + Phosphate; catalysed by Phosphatidate phosphatase LPIN1 (LPIN1)
5. DG(16:1(9Z)/16:1(9Z)/0:0) + gamma-Linolenoyl-CoA => Coenzyme A + TG(16:1(9Z)/16:1(9Z)/18:3(6Z,9Z,12Z)); catalysed by Diacylglycerol O-acyltransferase 1 (DGAT1)

## Linked pathways
Glycolysis via Dihydroxyacetone phosphate

## Proteins
Glycerol-3-phosphate acyltransferase 1, mitochondrial (GPAM, Q9HCL2); Glycerol-3-phosphate dehydrogenase [NAD(+)], cytoplasmic (GPD1, P21695); 1-acyl-sn-glycerol-3-phosphate acyltransferase alpha (AGPAT1, Q99943); Diacylglycerol O-acyltransferase 1 (DGAT1, O75907); Phosphatidate phosphatase LPIN1 (LPIN1, Q14693)

## Metabolites
Coenzyme A; DG(16:1(9Z)/16:1(9Z)/0:0); Dihydroxyacetone phosphate; Glycerol 3-phosphate; Hydrogen Ion; LPA(16:1(9Z)/0:0); NAD; NADH; PA(16:1(9Z)/16:1(9Z)); Palmitoleyl-CoA; Phosphate; TG(16:1(9Z)/16:1(9Z)/18:3(6Z,9Z,12Z)); Water; gamma-Linolenoyl-CoA

## Description
A triglyceride (TG, triacylglycerol, TAG, or triacylglyceride) is an ester derived from glycerol and three fatty acids. Triglycerides are the main constituents of body fat in humans and other animals, as well as vegetable fat. They are also present in the blood to enable the bidirectional transference of adipose fat and blood glucose from the liver, and are a major component of human skin oils. (Wikipedia) De novo biosynthesis of triglycerides is also known as the phosphatidic acid pathway, and it is mainly associated with the liver and adipose tissue. All membrane-localized enzymes are coloured dark green in the image. First, dihydroxyacetone phosphate (or glycerone phosphate) from glycolysis is used by the cytosolic enzyme glycerol-3-phosphate dehydrogenase [NAD(+)] to synthesize sn-glycerol 3-phosphate. Second, the mitochondrial outer membrane enzyme glycerol-3-phosphate acyltransferase esterifies an acyl-group to the sn-1 position of sn-glycerol 3-phosphate to form 1-acyl-sn-glycerol 3-phosphate (lysophosphatidic acid or LPA). The next three steps are localized to the endoplasmic reticulum membrane. The enzyme 1-acyl-sn-glycerol-3-phosphate acyltransferase converts LPA into phosphatidic acid (1,2-diacyl-sn-glycerol 3-phosphate) by esterifying an acyl-group to the sn-2 position of the glycerol backbone. Next, magnesium-dependent phosphatidate phosphatase catalyzes the conversion of phosphatidic acid into diacylglycerol. Last, the enzyme diacylglycerol O-acyltransferase synthesizes triacylglycerol from diacylglycerol and a fatty acyl-CoA.

## References
PMID 18238778, PMID 21873652, PMID 16214399, PMID 8944226, PMID 24549054, PMID 7772607, PMID 14702039, PMID 17974005

Pathway: De Novo Triacylglycerol Biosynthesis TG(16:1(9Z)/16:1(9Z)/18:3(6Z,9Z,12Z)) (SMP0021323, PW022198)